AGORA2 Clostridium perfringens SM101: Reactions with no subsystem
Organism: Clostridium perfringens SM101
3 reactions and 5 genes.

- ADP [cytosol] + 4 H+ [extracellular space] + phosphate [cytosol] -> ATP [cytosol] + H2O [cytosol] + 3 H+ [cytosol]. ATP synthase (four protons for one ATP) (EC 3.6.3.14), encoded by unknown gene and CPR_RS10830 and unknown gene and CPR_RS10810 and CPR_RS10815 and CPR_RS10825 and unknown genes and CPR_RS10820.
- Reduced ferredoxin -> Oxidized ferredoxin + Hydrogen in the cytosol. hydrogen:ferredoxin oxidoreductase (EC 1.12.7.2), no gene assigned.
- 0.0079397 10-Formyltetrahydrofolate + 0.0079397 2-Demethylmenaquinone 8 + 0.0079397 5-Methyltetrahydrofolate + 0.0079397 acyl carrier protein + 0.0018061 Peptidoglycan polymer (n subunits) + 0.0079397 Adenosylcobalamin + 0.0018061 Anteisoheptadecanoyllipoteichoic acid (n=24), linked, unsubstituted + 0.0018061 Anteisoheptadecanoyllipoteichoic acid (n=24), linked, N-acetyl-D-glucosamine + 0.0018061 Anteisoheptadecanoyllipoteichoic acid (n=24), linked, D-alanine substituted + 0.0018061 Anteisoheptadecanoyllipoteichoic acid (n=24), linked, glucose substituted + 0.26756 L-alanine + 0.0079397 S-Adenosyl-L-methionine + 0.1934 L-arginine + 0.14833 L-asparagine + 0.14833 L-aspartate + 41.2914 ATP + 0.0079397 calcium(2+) + 0.0079397 Chloride + 0.0085871 cardiolipin (tetraoctadecanoyl, n-C18:0) + 0.0085871 cardiolipin (14-methyl-hexadecanoyl, anteiso-C17) + 0.0085871 cardiolipin (15-methyl-hexadecanoyl, iso-C17) + 0.0079397 CoA + 0.0079397 Co2+ + 0.026124 CTP + 0.0079397 Cu2+ + 0.056954 L-cysteine + 0.019299 dATP + 0.00758 dCTP + 0.00758 dGTP + DNA replication + 0.019299 dTTP + 0.0079397 FAD + 0.0079397 Fe2+ + 0.0079397 Fe3+ + 0.261 L-glutamine + 0.261 L-glutamate + 0.40933 Glycine + 0.0018061 glycerol teichoic acid (n=45), linked, unsubstituted + 0.0018061 glycerol teichoic acid (n=45), linked, D-ala substituted + 0.0018061 glycerol teichoic acid (n=45), linked, glucose substituted + 0.0079397 Reduced glutathione + 0.042403 GTP + 41.257 H+ + 0.081948 L-histidine + 0.0018061 Isoheptadecanoyllipoteichoic acid (n=24), linked, unsubstituted + 0.0018061 Isoheptadecanoyllipoteichoic acid (n=24), linked, N-acetyl-D-glucosamine + 0.0018061 Isoheptadecanoyllipoteichoic acid (n=24), linked, D-alanine substituted + 0.0018061 Isoheptadecanoyllipoteichoic acid (n=24), linked, glucose substituted + 0.27043 L-isoleucine + 0.0079397 potassium + 0.34746 L-leucine + 0.3237 L-lysine + 0.1135 L-methionine + 0.0079397 magnesium + 0.0079397 Mn2+ + 0.0079397 Menaquinone 8 + 0.0079397 NAD+ + 0.0079397 NADP+ + 0.0085871 phosphatidylethanolamine (dioctadecanoyl, n-C18:0) + 0.0085871 Phosphatidylethanolamine (14-methyl-hexadecanoyl, anteiso-C17) + 0.0085871 Phosphatidylethanolamine (15-methyl-hexadecanoyl, iso-C17) + 0.0085871 Phosphatidylglycerol (dioctadecanoyl, n-C18:0) + 0.0085871 Phosphatidylglycerol (14-methyl-hexadecanoyl, anteiso-C17) + 0.0085871 Phosphatidylglycerol (15-methyl-hexadecanoyl, iso-C17) + 0.17619 L-phenylalanine + 0.0079397 Protoheme + 0.16103 L-proline + Protein biosynthesis + 0.0079397 Putrescine + 0.0079397 Pyridoxal 5-phosphate + 0.0079397 Ubiquinone-8 + 0.0079397 Riboflavin + RNA transcription + 0.21675 L-serine + 0.0079397 Siroheme + 0.0079397 sulfate + 0.0079397 Spermidine + 0.0018061 Stearoyllipoteichoic acid (n=24), linked, unsubstituted + 0.0018061 Stearoyllipoteichoic acid (n=24), linked, N-acetyl-D-glucosamine + 0.0018061 Stearoyllipoteichoic acid (n=24), linked, D-alanine substituted + 0.0018061 Stearoyllipoteichoic acid (n=24), linked, glucose substituted + 0.0018061 minor teichoic acid (acetylgalactosamine glucose phosphate, n=30) + 0.0079397 5,6,7,8-Tetrahydrofolate + 0.0079397 Thiamine diphosphate + 0.18684 L-threonine + 0.054496 L-tryptophan + 0.11104 L-tyrosine + 0.0018061 Undecaprenyl diphosphate + 0.028225 UTP + 0.30772 L-valine + 0.0079397 Zinc -> 0.0072242 Peptidoglycan polymer (n-1 subunits) + 41.257 ADP + 0.0079397 apoprotein + Produced biomass + 0.0079397 Cobinamide + 0.0079397 5,6-Dimethylbenzimidazole + 45.354 H2O + 41.2491 phosphate + 0.18491 Diphosphate in the cytosol. bio1, no gene assigned.